Lactobacillus sakei subsp. sakei 23K (Tjmoutinho/Lactobacillus): Folate biosynthesis
Organism: Latilactobacillus sakei subsp. sakei 23K
9 reactions and 7 genes.
The model file names no subsystems; reactions are grouped by the subsystem or pathway that their identifiers have in BiGG, VMH, KEGG or MetaCyc, so a group may be only a fragment of its pathway.

- ATP + 6-hydroxymethyl dihydropterin <-> AMP + H+ + 2-Amino-4-hydroxy-6-hydroxymethyl-7-8-dihydropteridinediphosphate in the cytosol. ATP:2-amino-4-hydroxy-6-hydroxymethyl-7,8-dihydropteridine 6'-pyrophosphotransferase (EC 2.7.6.3), encoded by 314315_._12_._peg_._1070.
- ABEE + 2-Amino-4-hydroxy-6-hydroxymethyl-7-8-dihydropteridinediphosphate -> PPi + H+ + Dihydropteroate in the cytosol. 2-amino-4-hydroxy-6-hydroxymethyl-7,8-dihydropteridine-diphosphate:4-aminobenzoate 2-amino-4-hydroxydihydropteridine-6-methenyltransferase (EC 2.5.1.15), encoded by 314315_._12_._peg_._1067.
- ABEE + 6-hydroxymethyl dihydropterin <-> H2O + Dihydropteroate in the cytosol. 2-amino-4-hydroxy-6-hydroxymethyl-7,8-dihydropteridine:4-aminobenzoate 2-amino-4-hydroxydihydropteridine-6-methenyltransferase (EC 2.5.1.15), encoded by 314315_._12_._peg_._1067.
- ATP + L-Glutamate + Dihydropteroate -> ADP + Phosphate + H+ + Dihydrofolate in the cytosol. 7,8-dihydropteroate:L-glutamate ligase (ADP-forming) (EC 6.3.2.12, 6.3.2.17), encoded by (314315_._12_._peg_._1068 or 314315_._12_._peg_._822) and (314315_._12_._peg_._1068 or 314315_._12_._peg_._822).
- H2O + GTP -> Formamidopyrimidine nucleoside triphosphate in the cytosol. GTP 8,9-hydrolase (EC 3.5.4.16), encoded by 314315_._12_._peg_._1069 or (314315_._12_._peg_._1636 or 314315_._12_._peg_._85).
- H2O + Formamidopyrimidine nucleoside triphosphate <-> Formate + H+ + 2,5-Diaminopyrimidine nucleoside triphosphate in the cytosol. formamidopyrimidine nucleoside triphosphate amidohydrolase (EC 3.5.4.16), encoded by 314315_._12_._peg_._1069 or (314315_._12_._peg_._1636 or 314315_._12_._peg_._85).
- 2,5-Diaminopyrimidine nucleoside triphosphate <-> 2,5-Diamino-6-(5'-triphosphoryl-3',4'-trihydroxy-2'-oxopentyl)- amino-4-oxopyrimidine in the cytosol. 2,5-Diaminopyrimidine nucleoside triphosphate mutase (EC 3.5.4.16), encoded by 314315_._12_._peg_._1069 or (314315_._12_._peg_._1636 or 314315_._12_._peg_._85).
- 2,5-Diamino-6-(5'-triphosphoryl-3',4'-trihydroxy-2'-oxopentyl)- amino-4-oxopyrimidine -> H2O + 7,8-Dihydroneopterin 3'-triphosphate in the cytosol. 2-Amino-4-hydroxy-6-(erythro-1,2,3-trihydroxypropyl) dihydropteridine triphosphate hydrolase (EC 3.5.4.16), encoded by 314315_._12_._peg_._1069 or (314315_._12_._peg_._1636 or 314315_._12_._peg_._85).
- ATP + L-Glutamate + Tetrahydrofolate -> ADP + Phosphate + H+ + THF-L-glutamate in the cytosol. Tetrahydrofolate:L-glutamate gamma-ligase (ADP-forming) (EC 6.3.2.17), encoded by (314315_._12_._peg_._1068 or 314315_._12_._peg_._822) and (314315_._12_._peg_._1068 or 314315_._12_._peg_._822).

Genes: 314315_._12_._peg_._1067, 314315_._12_._peg_._1069, 314315_._12_._peg_._1636, 314315_._12_._peg_._85, 314315_._12_._peg_._1070, 314315_._12_._peg_._1068, 314315_._12_._peg_._822